# Cardiolipin Biosynthesis CL(18:1(11Z)/18:1(11Z)/20:3(5Z,8Z,11Z)/20:5(5Z,8Z,11Z,14Z,17Z)) (SMP0085076, PW086094)

Organism: Caenorhabditis elegans
Category: Metabolite Pathway / Metabolic

## Reactions
1. NADH + Dihydroxyacetone phosphate + Hydrogen Ion => NAD + Glycerol 3-phosphate; catalyst: Glycerol-3-phosphate dehydrogenase [NAD(+)], cytoplasmic (gpdh-2)
2. Glycerol 3-phosphate + cis-Vaccenoyl-CoA => Coenzyme A + LPA(18:1(11Z)/0:0); catalyst: Probable glycerol-3-phosphate acyltransferase, mitochondrial (acl-6)
3. LPA(18:1(11Z)/0:0) + cis-Vaccenoyl-CoA => Coenzyme A + PA(18:1(11Z)/18:1(11Z)); catalyst: Putative 1-acyl-sn-glycerol-3-phosphate acyltransferase acl-1 (acl-1)
4. Transport: PA(18:1(11Z)/18:1(11Z)) [Mitochondrial Outer Membrane] => PA(18:1(11Z)/18:1(11Z)) [Mitochondrial Inner Membrane]
5. Cytidine triphosphate + PA(18:1(11Z)/18:1(11Z)) => Pyrophosphate + CDP-DG(18:1(11Z)/18:1(11Z)); catalyst: Phosphatidate cytidylyltransferase (cdgs-1); EC 2.7.7.41
6. CDP-DG(18:1(11Z)/18:1(11Z)) + Glycerol 3-phosphate => Cytidine monophosphate + PGP(18:1(11Z)/18:1(11Z)); catalyst: CDP-diacylglycerol--glycerol-3-phosphate 3-phosphatidyltransferase (pgs-1); EC 2.7.8.5
7. Water + PGP(18:1(11Z)/18:1(11Z)) => Phosphate + PG(18:1(11Z)/18:1(11Z)); catalyst: Uncharacterized protein (F13D11.3)
8. CDP-DG(20:3(5Z,8Z,11Z)/20:5(5Z,8Z,11Z,14Z,17Z)) + PG(18:1(11Z)/18:1(11Z)) => Cytidine monophosphate + CL(18:1(11Z)/18:1(11Z)/20:3(5Z,8Z,11Z)/20:5(5Z,8Z,11Z,14Z,17Z)); catalyst: Probable cardiolipin synthase (CMP-forming) (crls-1)

## Linked pathways
Glycolysis via Dihydroxyacetone phosphate

## Proteins
Probable glycerol-3-phosphate dehydrogenase 2 (gpdh-2, P34517); Probable cardiolipin synthase (CMP-forming) (crls-1, O01916); Uncharacterized protein (F13D11.3, Q19388); CDP-diacylglycerol--glycerol-3-phosphate 3-phosphatidyltransferase (pgs-1, Q9BL79); Phosphatidate cytidylyltransferase (cdgs-1, P53439); Putative 1-acyl-sn-glycerol-3-phosphate acyltransferase acl-1 (acl-1, Q93841); Probable glycerol-3-phosphate acyltransferase, mitochondrial (acl-6, Q22949)

## Metabolites
CDP-DG(18:1(11Z)/18:1(11Z)); CDP-DG(20:3(5Z,8Z,11Z)/20:5(5Z,8Z,11Z,14Z,17Z)); CL(18:1(11Z)/18:1(11Z)/20:3(5Z,8Z,11Z)/20:5(5Z,8Z,11Z,14Z,17Z)); Coenzyme A; Cytidine monophosphate; Cytidine triphosphate; Dihydroxyacetone phosphate; Glycerol 3-phosphate; Hydrogen Ion; LPA(18:1(11Z)/0:0); NAD; NADH; PA(18:1(11Z)/18:1(11Z)); PG(18:1(11Z)/18:1(11Z)); PGP(18:1(11Z)/18:1(11Z)); Phosphate; Pyrophosphate; Water; cis-Vaccenoyl-CoA

## Summary
Cardiolipin (CL) is an important component of the inner mitochondrial membrane where it constitutes about 20% of the total lipid composition. It is essential for the optimal function of numerous enzymes that are involved in mitochondrial energy metabolism (Wikipedia). Cardiolipin biosynthesis occurs mainly in the mitochondria, but there also exists an alternative synthesis route for CDP-diacylglycerol that takes place in the endoplasmic reticulum. This second route may supplement this pathway. All membrane-localized enzymes are coloured dark green in the image. First, dihydroxyacetone phosphate (or glycerone phosphate) from glycolysis is used by the cytosolic enzyme glycerol-3-phosphate dehydrogenase [NAD(+)] to synthesize sn-glycerol 3-phosphate. Second, the mitochondrial outer membrane enzyme glycerol-3-phosphate acyltransferase esterifies an acyl-group to the sn-1 position of sn-glycerol 3-phosphate to form 1-acyl-sn-glycerol 3-phosphate (lysophosphatidic acid or LPA). Third, the enzyme 1-acyl-sn-glycerol-3-phosphate acyltransferase converts LPA into phosphatidic acid (PA or 1,2-diacyl-sn-glycerol 3-phosphate) by esterifying an acyl-group to the sn-2 position of the glycerol backbone. PA is then transferred to the inner mitochondrial membrane to continue cardiolipin synthesis. Fourth, magnesium-dependent phosphatidate cytidylyltransferase catalyzes the conversion of PA into CDP-diacylglycerol. Fifth, CDP-diacylglycerol--glycerol-3-phosphate 3-phosphatidyltransferase synthesizes phosphatidylglycerophosphate (PGP). Sixth, phosphatidylglycerophosphatase and protein-tyrosine phosphatase dephosphorylates PGP to form phosphatidylglycerol (PG). Last, cardiolipin synthase catalyzes the synthesis of cardiolipin by transferring a phosphatidyl group from a second CDP-diacylglycerol to PG.

## References
PMID 22409430, PMID 28978773, PMID 26121959, PMID 7906398, PMID 9851916, PMID 24449268